NADH to cytochrome bo oxidase electron transfer I in Enterobacter hormaechei
Subsystem of Enterobacter-Hormaechei (paromita98/RECONSTRUCTION-OF-GENOME-SCALE-METABOLIC-MODEL), a genome-scale metabolic model of Enterobacter hormaechei. It holds 13 reactions and 16 genes.

1. quinone reductase, EC 7.1.1.2, 1.6.5.3
   H+ + NADH + Menaquinone 7 → NAD + mql7  (cytosol)
   Genes: NZ_CP035385_1_1237245_1238807 or NZ_CP035385_1_1632737_1632144 or NZ_CP035385_1_673966_674493

2. NADH:ubiquinone oxidoreductase, EC 1.6.5.9
   H+ + NADH + Q → NAD + QH2  (cytosol)
   Genes: (NZ_CP035385_1_3274897_3273443 and NZ_CP035385_1_3276433_3274907 and NZ_CP035385_1_3278435_3276633 and NZ_CP035385_1_3279285_3278734 and (NZ_CP035385_1_3279838_3279299 or NZ_CP035385_1_3288464_3288027) and NZ_CP035385_1_3280830_3279862 and NZ_CP035385_1_3283550_3280833 and NZ_CP035385_1_3284942_3283608 and NZ_CP035385_1_3285439_3284942 and NZ_CP035385_1_3288008_3287337 and NZ_CP035385_1_880134_880904 and NZ_CP035385_1_880927_881541) or NZ_CP035385_1_1237245_1238807

3. NADH dehydrogenase (ubiquinone-8 & 3 protons) (periplasm), EC 7.1.1.2, 1.6.5.3
   5 H+ [cytosol] + NADH [cytosol] + Ubiquinone-8 [cytosol] ⇌ NAD [cytosol] + 4 H+ [extracellular space] + Ubiquinol-8 [cytosol]
   Genes: NZ_CP035385_1_1237245_1238807

4. dihydronicotinamide adenine dinucleotide-coenzyme Q reductase, EC 7.1.1.2, 1.6.5.3
   H+ + NADH + Ubiquinone-8 → NAD + Ubiquinol-8  (cytosol)
   Genes: NZ_CP035385_1_1237245_1238807

5. Complex I dehydrogenase, EC 7.1.1.2, 1.6.5.3
   H+ + NADH + Ubiquinone-6 → NAD + Ubiquinol-6  (cytosol)
   Genes: NZ_CP035385_1_1237245_1238807

6. NADH dehydrogenase (menaquinone-7 & 4 protons), EC 7.1.1.2, 1.6.5.3
   5 H+ [cytosol] + NADH [cytosol] + Menaquinone 7 [cytosol] → NAD [cytosol] + 4 H+ [extracellular space] + mql7 [cytosol]
   Genes: NZ_CP035385_1_1237245_1238807

7. NADH dehydrogenase (methylmenaquinone-7 & 4 protons), EC 7.1.1.2, 1.6.5.3
   5 H+ [cytosol] + NADH [cytosol] + methylmenaquinone 7 [cytosol] ⇌ NAD [cytosol] + 4 H+ [extracellular space] + methymenaquinol 7 [cytosol]
   Genes: NZ_CP035385_1_1237245_1238807

8. NADH dehydrogenase (menaquinone-8 & 0 protons), EC 7.1.1.2, 1.6.5.3
   H+ + NADH + Menaquinone 8 → NAD + Menaquinol 8  (cytosol)
   Genes: NZ_CP035385_1_1237245_1238807

9. NADH dehydrogenase (menaquinone-8 & 3 protons) (periplasm), EC 7.1.1.2, 1.6.5.3
   NAD [cytosol] + 3 H+ [extracellular space] + Menaquinol 8 [cytosol] → 4 H+ [cytosol] + NADH [cytosol] + Menaquinone 8 [cytosol]
   Genes: NZ_CP035385_1_1237245_1238807

10. NADH dehydrogenase (menaquinone-8 & 2 protons), EC 7.1.1.2, 1.6.5.3
   3 H+ [cytosol] + NADH [cytosol] + Menaquinone 8 [cytosol] → NAD [cytosol] + 2 H+ [extracellular space] + Menaquinol 8 [cytosol]
   Genes: NZ_CP035385_1_1237245_1238807

11. NADH dehydrogenase (demethylmenaquinone-8 & 3 protons) (periplasm), EC 7.1.1.2, 1.6.5.3
   NAD [cytosol] + 3 H+ [extracellular space] + 2-Demethylmenaquinol 8 [cytosol] → 4 H+ [cytosol] + NADH [cytosol] + 2-Demethylmenaquinone 8 [cytosol]
   Genes: NZ_CP035385_1_1237245_1238807

12. quinone reductase, EC 7.1.1.2, 1.6.5.3
   H+ + NADH + 2-Demethylmenaquinone 8 → NAD + 2-Demethylmenaquinol 8  (cytosol)
   Genes: NZ_CP035385_1_1237245_1238807 or NZ_CP035385_1_1632737_1632144 or NZ_CP035385_1_673966_674493

13. NADH dehydrogenase (demethylmenaquinone-8 & 2.8 protons), EC 7.1.1.2, 1.6.5.3
   3.8 H+ [cytosol] + NADH [cytosol] + 2-Demethylmenaquinone 8 [cytosol] → NAD [cytosol] + 2.8 H+ [extracellular space] + 2-Demethylmenaquinol 8 [cytosol]
   Genes: NZ_CP035385_1_1237245_1238807